One subsystem of metaCycRxns (SysBioChalmers/RAVEN), a genome-scale metabolic model of an organism or community that the file does not name: 5 reactions.

- 2-Oxoglutarate + L-Lysine + NADPH + H+ => NADP + Saccharopine + H2O. N6-(L-1,3-Dicarboxypropyl)-L-lysine:NADP+ oxidoreductase (EC 1.5.1.8), no gene assigned.
- NAD + Saccharopine + H2O => Allysine + L-Glutamate + NADH + H+. N6-(L-1,3-Dicarboxypropyl)-L-lysine:NAD+ oxidoreductase (EC 1.5.1.9), no gene assigned.
- Allysine + NAD(P)+ + H2O => L-2-Aminoadipate + NADH-P-OR-NOP + 2 H+. L-2-Aminoadipate-6-semialdehyde:NAD+ 6-oxidoreductase (EC 1.2.1.31), no gene assigned.
- 2-Oxoglutarate + L-2-Aminoadipate <=> 2-Oxoadipate + L-Glutamate. L-2-Aminoadipate:2-oxoglutarate aminotransferase (EC 2.6.1.39), no gene assigned.
- 2-Oxoadipate + CoA + NAD => CO2 + Glutaryl-CoA + NADH. 2-Oxoadipate:lipoamde 2-oxidoreductase(decarboxylating and, no gene assigned.

Subsystem: L-lysine degradation XI (mammalian)